One subsystem of HB (cumbof/muODE), a genome-scale metabolic model of an organism or community that the file does not name: 3 reactions and 2 genes.

1. 4-amino-2-methyl-5-phosphomethylpyrimidine synthetase, EC 4.1.99.17
   H2O + NAD + AIR -> 4 H+ + NADH + 2 Formate + 4-Amino-5-phosphomethyl-2-methylpyrimidine  (cytosol)
   Genes: DS996841_1_24

2. ATP:4-amino-2-methyl-5-phosphomethylpyrimidine phosphotransferase, EC 2.7.4.7
   H+ + ATP + 4-Amino-5-phosphomethyl-2-methylpyrimidine <-> ADP + 4-Amino-2-methyl-5-diphosphomethylpyrimidine  (cytosol)
   Genes: DS996843_1_164
   KEGG R04509; MetaNetX MNXR103045

3. thiC (gene name), EC 4.1.99.17
   S-Adenosyl-L-methionine + AIR -> 2 H+ + L-Methionine + Formate + 4-Amino-5-phosphomethyl-2-methylpyrimidine + CO + 5'-Deoxyadenosine  (cytosol)
   Genes: DS996841_1_24

Genes: DS996843_1_164, DS996841_1_24

Subsystem: 4-amino-2-methyl-5-diphosphomethylpyrimidine biosynthesis